Cutin, suberine and wax biosynthesis in Zea mays
Subsystem of Zea_mays_SEED_model (dengxiao01/model_contorl), a genome-scale metabolic model of Zea mays. It holds 6 reactions.
The model file names no subsystems; reactions are grouped by the subsystem or pathway that their identifiers have in BiGG, VMH, KEGG or MetaCyc, so a group may be only a fragment of its pathway.

- NADPH + O2 + H+ + Palmitate -> H2O + NADP + 16-Hydroxypalmitate in the cytosol_0. Hexadecanoic acid:fatty acid omega-hydroxylase (EC 1.14.-.-, 1.14.13.-), encoded by unknown gene.
- NADPH + O2 + H+ + Palmitate -> H2O + NADP + 16-Hydroxypalmitate in the endoplasmic_Reticulum_0. Hexadecanoic acid:fatty acid omega-hydroxylase (EC 1.14.-.-, 1.14.13.-), encoded by unknown gene.
- NADPH + O2 + H+ + 8-(3-octyloxiran-2-yl)octanoate -> H2O + NADP + 18,9(10)-HEpSTA(1-) in the cytosol_0. cis 9 10 epoxystearate NADPH oxygen oxidoreductase 18 hydroxylating (EC 1.14.-.-, 1.14.13.-), encoded by unknown gene.
- NADPH + O2 + H+ + 8-(3-octyloxiran-2-yl)octanoate -> H2O + NADP + 18,9(10)-HEpSTA(1-) in the endoplasmic_Reticulum_0. cis 9 10 epoxystearate NADPH oxygen oxidoreductase 18 hydroxylating r0 (EC 1.14.-.-, 1.14.13.-), encoded by unknown gene.
- NADPH + O2 + H+ + 9,10-Dihydroxystearic acid -> H2O + NADP + 9,10,18-Trihydroxystearate in the cytosol_0. 9,10-dihydroxystearate,NADPH:oxygen oxidoreductase (18-hydroxylating) (EC 1.14.-.-, 1.14.13.-), encoded by unknown gene.
- NADPH + O2 + H+ + 9,10-Dihydroxystearic acid -> H2O + NADP + 9,10,18-Trihydroxystearate in the endoplasmic_Reticulum_0. 9,10-dihydroxystearate,NADPH:oxygen oxidoreductase (18-hydroxylating) (EC 1.14.-.-, 1.14.13.-), encoded by unknown gene.